One subsystem of 1262803.0 (lanl/friendlyNets), a genome-scale metabolic model of Clostridium sp. CAG:413: 9 reactions and 9 genes.
The model file names no subsystems; reactions are grouped by the subsystem or pathway that their identifiers have in BiGG, VMH, KEGG or MetaCyc, so a group may be only a fragment of its pathway.

1. D-Fructose 1-phosphate D-glyceraldehyde-3-phosphate-lyase, EC 4.1.2.13
   D-fructose-1-phosphate <-> D-Glyceraldehyde + Glycerone-phosphate  (cytosol)
   Genes: CDC09106.1

2. L-Rhamnulose-1-phosphate lactaldehyde-lyase, EC 4.1.2.19
   L-Rhamnulose 1-phosphate <-> Glycerone-phosphate + L-Lactaldehyde  (cytosol)
   Genes: CDC11593.1

3. L-fucose aldose-ketose-isomerase, EC 5.3.1.25, 5.3.1.3
   L-Fucose <-> L-Fuculose  (cytosol)
   Genes: CDC10101.1

4. ATP:L-fuculose 1-phosphotransferase, EC 2.7.1.51
   L-Fuculose + ATP -> L-Fuculose1-phosphate + ADP + H+  (cytosol)
   Genes: CDC10102.1

5. L-Rhamnose ketol-isomerase, EC 5.3.1.14
   L-Rhamnose <-> L-Rhamnulose  (cytosol)
   Genes: CDC11591.1

6. L-Rhamnose ketol-isomerase, EC 5.3.1.14
   beta-L-Rhamnose <-> L-Rhamnulose  (cytosol)
   Genes: CDC11591.1

7. L-Rhamnose ketol-isomerase, EC 5.3.1.14
   alpha-L-Rhamnose <-> L-Rhamnulose  (cytosol)
   Genes: CDC11591.1

8. D-Mannose 6-phosphate 1,6-phosphomutase, EC 5.4.2.8
   D-mannose-6-phosphate <-> D-Mannose1-phosphate  (cytosol)
   Genes: CDC13105.1 or CDC13224.1 or CDC10615.1 or CDC13223.1

9. D-Mannitol-1-phosphate:NAD+ 5-oxidoreductase, EC 1.1.1.140
   NAD + D-mannitol-1-phosphate -> NADH + H+ + 6-O-phosphonato-beta-D-fructofuranose  (cytosol)

Genes: CDC10102.1, CDC09106.1, CDC10101.1, CDC11591.1, CDC11593.1, CDC13105.1, CDC13224.1, CDC10615.1, CDC13223.1

Subsystem: Fructose and mannose metabolism